Metabolic pathways - Arthrobacter gengyunqii (part 6 of 6)
KEGG pathway ageg01100
Organism: Arthrobacter gengyunqii (Prokaryotes > Bacteria > Actinomycetota > Arthrobacter)
Projected from a reference pathway through KEGG orthologs, so not all of it need apply to this organism.

Further reactions
- Propanoate <=> Propanoyl phosphate. ATP + Propanoate <=> ADP + Propanoyl phosphate (R01353, EC 2.7.2.1). Catalysed by acetate kinase: MUG94_00690.
- D-Tagatose 6-phosphate <=> D-Tagatose 1,6-bisphosphate. D-Tagatose 6-phosphate + ATP <=> D-Tagatose 1,6-bisphosphate + ADP (R03236, EC 2.7.1.11). Catalysed by ATP-dependent phosphofructokinase / diphosphate-dependent phosphofructokinase: MUG94_13935.
- myo-Inositol 4-phosphate <=> myo-Inositol. myo-Inositol 4-phosphate + H2O <=> myo-Inositol + Orthophosphate (R01186, EC 3.1.3.25). Catalysed by myo-inositol-1(or 4)-monophosphatase: MUG94_05205.
- Glycerone <=> Glycerone phosphate. Phosphoenolpyruvate + Glycerone <=> Pyruvate + Glycerone phosphate (R01012, EC 2.7.1.121). Catalysed by phosphoenolpyruvate---glycerone phosphotransferase subunit DhaK: dhaK (MUG94_00510); phosphoenolpyruvate---glycerone phosphotransferase subunit DhaL: dhaL (MUG94_00515); phosphoenolpyruvate---glycerone phosphotransferase subunit DhaM: dhaM (MUG94_00520).
- 4-Aminobutyraldehyde <=> 4-Aminobutanoate. 4-Aminobutyraldehyde + NADP+ + H2O <=> 4-Aminobutanoate + NADPH + H+ (R01986, EC 1.2.1.3). Catalysed by aldehyde dehydrogenase (NAD+): MUG94_00340, MUG94_09430, MUG94_11680.
- 4-Aminobutyraldehyde <=> 4-Aminobutanoate. 4-Aminobutyraldehyde + NAD+ + H2O <=> 4-Aminobutanoate + NADH + H+ (R02549, EC 1.2.1.3). Catalysed by aldehyde dehydrogenase (NAD+): MUG94_00340, MUG94_09430, MUG94_11680.
- 3,4-Dihydroxymandelaldehyde <=> 3,4-Dihydroxyphenylethyleneglycol. 3,4-Dihydroxyphenylethyleneglycol + NAD+ <=> 3,4-Dihydroxymandelaldehyde + NADH + H+ (R04880, EC 1.1.1.1). Catalysed by alcohol dehydrogenase, propanol-preferring: adhP, MUG94_15510.
- L-Glutamate 5-semialdehyde <=> L-Glutamate. L-Glutamate 5-semialdehyde + NAD+ + H2O <=> L-Glutamate + NADH + H+ (R00245, EC 1.2.1.88). Catalysed by RHH-type transcriptional regulator, proline utilization regulon repressor / proline dehydrogenase / delta 1-pyrroline-5-carboxylate dehydrogenase: MUG94_15755.
- Parapyruvate <=> Pyruvate. Parapyruvate <=> 2 Pyruvate (R00008, EC 4.1.3.17). Catalysed by 4-hydroxy-4-methyl-2-oxoglutarate aldolase: MUG94_03680.
- D-Galactose <=> D-Tagatose (R13545, EC 5.3.1.4). Catalysed by L-arabinose isomerase: araA.
- UDP-L-arabinose <=> UDP-L-arabinofuranose (R09009, EC 5.4.99.9). Catalysed by UDP-galactopyranose mutase: glf.
- Raffinose <=> Melibiose. Raffinose + H2O <=> Melibiose + D-Fructose (R02410, EC 3.2.1.26). Catalysed by beta-fructofuranosidase: MUG94_03330.
- Stachyose <=> D-Gal alpha 1->6D-Gal alpha 1->6D-Glucose. Stachyose + H2O <=> D-Gal alpha 1->6D-Gal alpha 1->6D-Glucose + D-Fructose (R03635, EC 3.2.1.26). Catalysed by beta-fructofuranosidase: MUG94_03330.
- sn-Glycerol 3-phosphate <=> Glycerol. sn-Glycerol 3-phosphate + H2O <=> Glycerol + Orthophosphate (R00841, EC 3.1.3.21). Catalysed by glycerol-1-phosphatase: MUG94_06165.
- sn-Glycerol 3-phosphate <=> Glycerone phosphate. sn-Glycerol 3-phosphate + NAD+ <=> Glycerone phosphate + NADH + H+ (R00842, EC 1.1.1.94). Catalysed by glycerol-3-phosphate dehydrogenase (NAD(P)+): MUG94_11425.
- sn-Glycerol 3-phosphate <=> Glycerone phosphate. sn-Glycerol 3-phosphate + NADP+ <=> Glycerone phosphate + NADPH + H+ (R00844, EC 1.1.1.94). Catalysed by glycerol-3-phosphate dehydrogenase (NAD(P)+): MUG94_11425.
- sn-Glycerol 3-phosphate <=> Glycerol. ATP + Glycerol <=> ADP + sn-Glycerol 3-phosphate (R00847, EC 2.7.1.30). Catalysed by glycerol kinase: glpK (MUG94_09815).
- sn-Glycerol 3-phosphate <=> Glycerone phosphate. sn-Glycerol 3-phosphate + FAD <=> Glycerone phosphate + FADH2 (R00848, EC 1.1.5.3). Catalysed by glycerol-3-phosphate dehydrogenase: MUG94_07715, MUG94_13440.
- 1,2-Diacyl-sn-glycerol <=> 3-D-Glucosyl-1,2-diacylglycerol. UDP-glucose + 1,2-Diacyl-sn-glycerol <=> UDP + 3-D-Glucosyl-1,2-diacylglycerol (R02689, EC 2.4.1.315). Catalysed by processive 1,2-diacylglycerol beta-glucosyltransferase: MUG94_13195.
- 3-D-Glucosyl-1,2-diacylglycerol <=> Diglucosyldiacylglycerol. 3-D-Glucosyl-1,2-diacylglycerol + UDP-glucose <=> Diglucosyldiacylglycerol + UDP (R04377, EC 2.4.1.315). Catalysed by processive 1,2-diacylglycerol beta-glucosyltransferase: MUG94_13195.
- N-Acetyl-D-glucosamine 6-phosphate <=> D-Glucosamine 6-phosphate. N-Acetyl-D-glucosamine 6-phosphate + H2O <=> D-Glucosamine 6-phosphate + Acetate (R02059, EC 3.5.1.25). Catalysed by N-acetylglucosamine-6-phosphate deacetylase: nagA (MUG94_01115), MUG94_02930.
- N-Acetyl-D-glucosamine 6-phosphate <=> N-Acetyl-D-mannosamine 6-phosphate (R02087, EC 5.1.3.9). Catalysed by N-acylglucosamine-6-phosphate 2-epimerase: MUG94_02975.
- Taurocholate <=> Cholic acid. Taurocholate + H2O <=> Cholic acid + Taurine (R02797, EC 3.5.1.24). Catalysed by choloylglycine hydrolase: bsh (MUG94_01225).
- Glycocholate <=> Cholic acid. Glycocholate + H2O <=> Cholic acid + Glycine (R05835, EC 3.5.1.24). Catalysed by choloylglycine hydrolase: bsh.
- CDP-diacylglycerol <=> Phosphatidylglycerophosphate. CDP-diacylglycerol + sn-Glycerol 3-phosphate <=> CMP + Phosphatidylglycerophosphate (R01801, EC 2.7.8.5). Catalysed by CDP-diacylglycerol---glycerol-3-phosphate 3-phosphatidyltransferase: pgsA (MUG94_05835).
- CDP-diacylglycerol + Phosphatidylglycerol <=> Cardiolipin. Phosphatidylglycerol + CDP-diacylglycerol <=> Cardiolipin + CMP (R02030, EC 2.7.8.41). Catalysed by cardiolipin synthase (CMP-forming): MUG94_05460.
- Cardiolipin <=> Phosphatidylglycerol. 2 Phosphatidylglycerol <=> Cardiolipin + Glycerol (R07390, EC 2.7.8.-). Catalysed by cardiolipin synthase A/B: cls (MUG94_15230).
- D-Glucose 6-phosphate <=> D-Glucose. ATP + D-Glucose <=> ADP + D-Glucose 6-phosphate (R00299, EC 2.7.1.2). Catalysed by glucokinase: MUG94_01110, MUG94_02970, MUG94_06380.
- D-Glucose 6-phosphate <=> D-Fructose 6-phosphate (R00771, EC 5.3.1.9). Catalysed by glucose-6-phosphate isomerase: MUG94_09065.
- D-Glucose 6-phosphate <=> 1D-myo-Inositol 3-phosphate (R07324, EC 5.5.1.4). Catalysed by myo-inositol-1-phosphate synthase: MUG94_17045.
- D-Ornithine <=> D-Arginine. D-Arginine + H2O <=> D-Ornithine + Urea (R02458, EC 3.5.3.10). Catalysed by guanidinobutyrase / D-arginase: speB (MUG94_02665).
- Glutathione <=> Cys-Gly. Glutathione + H2O <=> Cys-Gly + L-Glutamate (R00494, EC 3.4.19.13). Catalysed by gamma-glutamyltranspeptidase / glutathione hydrolase: MUG94_03835.
- Cys-Gly <=> Glycine + L-Cysteine. Cys-Gly + H2O <=> L-Cysteine + Glycine (R00899, EC 3.4.11.1, 3.4.11.2). Catalysed by leucyl aminopeptidase: MUG94_06715, MUG94_13035; aminopeptidase N: pepN (MUG94_08890), pepN (MUG94_10785).
- Glutathione <=> (5-L-Glutamyl)-L-amino acid. Glutathione + L-Amino acid <=> Cys-Gly + (5-L-Glutamyl)-L-amino acid (R01262, EC 2.3.2.2). Catalysed by gamma-glutamyltranspeptidase / glutathione hydrolase: MUG94_03835.
- R-S-Glutathione <=> R-S-Cysteinylglycine. R-S-Glutathione + H2O <=> R-S-Cysteinylglycine + L-Glutamate (R03916, EC 2.3.2.2). Catalysed by gamma-glutamyltranspeptidase / glutathione hydrolase: MUG94_03835.
- R-S-Cysteinylglycine <=> S-Substituted L-cysteine. R-S-Cysteinylglycine + H2O <=> S-Substituted L-cysteine + Glycine (R04951, EC 3.4.11.1, 3.4.11.2). Catalysed by leucyl aminopeptidase: MUG94_06715, MUG94_13035; aminopeptidase N: pepN.
- L-Fucose <=> L-Fucono-1,5-lactone. L-Fucose + NAD+ <=> L-Fucono-1,5-lactone + NADH + H+ (R08926, EC 1.1.1.122). Catalysed by D-threo-aldose 1-dehydrogenase: MUG94_06125.
- Nitroalkane <=> Nitrite. Ethylnitronate + Oxygen + Reduced FMN <=> Acetaldehyde + Nitrite + FMN + H2O (R00025, EC 1.13.12.16). Catalysed by nitronate monooxygenase: MUG94_10010.
- (R)-Malate <=> Pyruvate. (R)-Malate + NAD+ <=> Pyruvate + CO2 + NADH + H+ (R00215, EC 1.1.1.83). Catalysed by tartrate dehydrogenase/decarboxylase / D-malate dehydrogenase: MUG94_08570, MUG94_08575.
- 4-Carboxy-4-hydroxy-2-oxoadipate <=> Oxaloacetate. 4-Carboxy-4-hydroxy-2-oxoadipate <=> Oxaloacetate + Pyruvate (R00350, EC 4.1.3.17). Catalysed by 4-hydroxy-4-methyl-2-oxoglutarate aldolase: MUG94_03680.
- 4-Hydroxy-2-oxoglutarate <=> Glyoxylate. 4-Hydroxy-2-oxoglutarate <=> Pyruvate + Glyoxylate (R00470, EC 4.1.3.42). Catalysed by 2-dehydro-3-deoxyphosphogluconate aldolase / (4S)-4-hydroxy-2-oxoglutarate aldolase: MUG94_02320.
- L-Asparagine <=> L-Aspartate. L-Asparagine + H2O <=> L-Aspartate + Ammonia (R00485, EC 3.5.1.1). Catalysed by L-asparaginase: MUG94_02745.
- ITP <=> IMP. ITP + H2O <=> IMP + Diphosphate (R00720, EC 3.6.1.66). Catalysed by XTP/dITP diphosphohydrolase: rdgB.
- ITP <=> IDP. ATP + IDP <=> ADP + ITP (R00722, EC 2.7.4.6). Catalysed by nucleoside-diphosphate kinase: ndk.
- Ethanol <=> Acetaldehyde. Ethanol + NADP+ <=> Acetaldehyde + NADPH + H+ (R00746, EC 1.1.1.2). Catalysed by alcohol dehydrogenase (NADP+): MUG94_06790, MUG94_07485.
- Ethanol <=> Acetaldehyde. Ethanol + NAD+ <=> Acetaldehyde + NADH + H+ (R00754, EC 1.1.1.1). Catalysed by alcohol dehydrogenase, propanol-preferring: adhP, MUG94_15510.
- Dolichyl phosphate D-mannose <=> GDP-mannose + Dolichyl phosphate. GDP-mannose + Dolichyl phosphate <=> GDP + Dolichyl phosphate D-mannose (R01009, EC 2.4.1.83). Catalysed by dolichol-phosphate mannosyltransferase: MUG94_08670.
- D-Ribose <=> D-Ribose 5-phosphate. ATP + D-Ribose <=> ADP + D-Ribose 5-phosphate (R01051, EC 2.7.1.15). Catalysed by ribokinase: MUG94_02770.
- O-Acetyl-L-homoserine <=> L-Homocysteine. O-Acetyl-L-homoserine + Hydrogen sulfide <=> L-Homocysteine + Acetate (R01287, EC 2.5.1.49). Catalysed by O-acetylhomoserine (thiol)-lyase: MUG94_00890, MUG94_05350.
- D-Xylose <=> D-Xylulose (R01432, EC 5.3.1.5). Catalysed by xylose isomerase: xylA.
- D-Xylose <=> Xylitol. Xylitol + Oxygen <=> D-Xylose + Hydrogen peroxide (R07152, EC 1.1.3.41). Catalysed by alditol oxidase: MUG94_08470.
- Deoxycytidine <=> dCMP. dCMP + H2O <=> Deoxycytidine + Orthophosphate (R01664, EC 3.1.3.5). Catalysed by 5'-nucleotidase: MUG94_00810.
- Pyridoxal <=> Pyridoxine. Pyridoxine + NADP+ <=> Pyridoxal + NADPH + H+ (R01708, EC 1.1.1.65). Catalysed by pyridoxine 4-dehydrogenase: MUG94_03640.
- Pyridoxal <=> Pyridoxamine. Pyridoxamine + H2O + Oxygen <=> Pyridoxal + Ammonia + Hydrogen peroxide (R01710, EC 1.4.3.5). Catalysed by pyridoxamine 5'-phosphate oxidase: MUG94_06105.
- Pyridoxal <=> Pyridoxine. Pyridoxine + Oxygen <=> Pyridoxal + Hydrogen peroxide (R01711, EC 1.4.3.5). Catalysed by pyridoxamine 5'-phosphate oxidase: MUG94_06105.
- O-Acetyl-L-homoserine <=> L-Homoserine. Acetyl-CoA + L-Homoserine <=> CoA + O-Acetyl-L-homoserine (R01776, EC 2.3.1.31). Catalysed by homoserine O-acetyltransferase/O-succinyltransferase: MUG94_05355.
- Quinate <=> 3-Dehydroquinate. Quinate + NAD+ <=> 3-Dehydroquinate + NADH + H+ (R01872, EC 1.1.1.24). Catalysed by quinate/shikimate dehydrogenase (NAD+): MUG94_09330.
- O-Acetyl-L-homoserine <=> L-Homocysteine. O-Acetyl-L-homoserine + Thiosulfate + Thioredoxin + H+ <=> L-Homocysteine + Sulfite + Thioredoxin disulfide + Acetate (R02026). Catalysed by cystathionine gamma-synthase: MUG94_02045, MUG94_14090; O-acetylhomoserine (thiol)-lyase: MUG94_00890, MUG94_05350.
- Imidazole-4-acetaldehyde <=> Imidazole-4-acetate. Imidazole-4-acetaldehyde + NAD+ + H2O <=> Imidazole-4-acetate + NADH + H+ (R04065, EC 1.2.1.3). Catalysed by aldehyde dehydrogenase (NAD+): MUG94_00340, MUG94_09430, MUG94_11680.
- Nicotinamide-beta-riboside <=> Nicotinamide. Nicotinamide-beta-riboside + Orthophosphate <=> Nicotinamide + alpha-D-Ribose 1-phosphate (R02294, EC 2.4.2.1). Catalysed by purine-nucleoside phosphorylase: MUG94_05080.
- Nicotinamide-beta-riboside <=> Nicotinamide D-ribonucleotide. Nicotinamide D-ribonucleotide + H2O <=> Nicotinamide-beta-riboside + Orthophosphate (R02323, EC 3.1.3.5). Catalysed by 5'-nucleotidase: MUG94_00810.
- Nicotinamide D-ribonucleotide <=> NAD+. NAD+ + H2O <=> AMP + Nicotinamide D-ribonucleotide (R00103, EC 3.6.1.22). Catalysed by NAD+ diphosphatase: nudC.
- Nicotinamide D-ribonucleotide <=> NAD+. ATP + Nicotinamide D-ribonucleotide <=> Diphosphate + NAD+ (R00137, EC 2.7.7.1, 2.7.7.18). Catalysed by nicotinate-nucleotide adenylyltransferase: nadD; HTH-type transcriptional regulator, transcriptional repressor of NAD biosynthesis genes: MUG94_02235.
- Nicotinamide D-ribonucleotide <=> Nicotinate D-ribonucleotide. Nicotinamide D-ribonucleotide + H2O <=> Nicotinate D-ribonucleotide + Ammonia (R02322, EC 3.5.1.42). Catalysed by nicotinamide-nucleotide amidase: MUG94_03725, MUG94_05840.
- Nicotinamide-beta-riboside <=> Nicotinamide D-ribonucleotide. ATP + Nicotinamide-beta-riboside <=> ADP + Nicotinamide D-ribonucleotide (R02324, EC 2.7.1.22). Catalysed by HTH-type transcriptional regulator, transcriptional repressor of NAD biosynthesis genes: MUG94_02235.
- Deoxycytidine <=> Deoxyuridine. Deoxycytidine + H2O <=> Deoxyuridine + Ammonia (R02485, EC 3.5.4.5). Catalysed by cytidine deaminase: MUG94_04435.
- Deoxyuridine <=> dUMP. ATP + Deoxyuridine <=> ADP + dUMP (R02099, EC 2.7.1.21). Catalysed by thymidine kinase: MUG94_06850.
- Deoxyuridine <=> dUMP. dUMP + H2O <=> Deoxyuridine + Orthophosphate (R02102, EC 3.1.3.5). Catalysed by 5'-nucleotidase: MUG94_00810.
- Deoxyuridine <=> Uracil. Deoxyuridine + Orthophosphate <=> Uracil + 2-Deoxy-D-ribose 1-phosphate (R02484, EC 2.4.2.4, 2.4.2.1). Catalysed by thymidine phosphorylase: MUG94_04440; purine-nucleoside phosphorylase: MUG94_05080.
- beta-D-Fructose 6-phosphate <=> alpha-D-Glucose 6-phosphate. alpha-D-Glucose 6-phosphate <=> beta-D-Fructose 6-phosphate (R02740, EC 5.3.1.9). Catalysed by glucose-6-phosphate isomerase: MUG94_09065.
- 2-Deoxy-D-ribose 5-phosphate <=> D-Glyceraldehyde 3-phosphate. 2-Deoxy-D-ribose 5-phosphate <=> D-Glyceraldehyde 3-phosphate + Acetaldehyde (R01066, EC 4.1.2.4). Catalysed by deoxyribose-phosphate aldolase: deoC (MUG94_05055).
- 2-Deoxy-D-ribose 5-phosphate <=> Deoxyribose. 2-Deoxy-D-ribose 5-phosphate + ADP <=> Deoxyribose + ATP (R02750, EC 2.7.1.15). Catalysed by ribokinase: MUG94_02770.
- 3-Oxoacyl-[acyl-carrier protein] <=> (3R)-3-Hydroxyacyl-[acyl-carrier protein]. (3R)-3-Hydroxyacyl-[acyl-carrier protein] + NADP+ <=> 3-Oxoacyl-[acyl-carrier protein] + NADPH + H+ (R02767, EC 1.1.1.100). Catalysed by 3-oxoacyl-[acyl-carrier protein] reductase: MUG94_01290, MUG94_08840, MUG94_08940, MUG94_09480, fabG.
- UDP-N-acetylmuramoyl-L-alanine <=> UDP-N-acetylmuramoyl-L-alanyl-D-glutamate. ATP + UDP-N-acetylmuramoyl-L-alanine + D-Glutamate <=> ADP + Orthophosphate + UDP-N-acetylmuramoyl-L-alanyl-D-glutamate (R02783, EC 6.3.2.9). Catalysed by UDP-N-acetylmuramoylalanine--D-glutamate ligase: murD (MUG94_06475).
- UDP-N-acetylmuramoyl-L-alanyl-gamma-D-glutamyl-L-lysine <=> UDPMurNAc(oyl-L-Ala-D-gamma-Glu-L-Lys-D-Ala-D-Ala). ATP + UDP-N-acetylmuramoyl-L-alanyl-gamma-D-glutamyl-L-lysine + D-Alanyl-D-alanine <=> ADP + Orthophosphate + UDPMurNAc(oyl-L-Ala-D-gamma-Glu-L-Lys-D-Ala-D-Ala) (R04573, EC 6.3.2.10). Catalysed by UDP-N-acetylmuramoyl-tripeptide--D-alanyl-D-alanine ligase: MUG94_06465.
- UDPMurNAc(oyl-L-Ala-D-gamma-Glu-L-Lys-D-Ala-D-Ala) <=> MurAc(oyl-L-Ala-D-gamma-Glu-L-Lys-D-Ala-D-Ala)-diphospho-undecaprenol. UDPMurNAc(oyl-L-Ala-D-gamma-Glu-L-Lys-D-Ala-D-Ala) + di-trans,poly-cis-Undecaprenyl phosphate <=> UMP + MurAc(oyl-L-Ala-D-gamma-Glu-L-Lys-D-Ala-D-Ala)-diphospho-undecaprenol (R05629, EC 2.7.8.13). Catalysed by phospho-N-acetylmuramoyl-pentapeptide-transferase: mraY.
- MurAc(oyl-L-Ala-D-gamma-Glu-L-Lys-D-Ala-D-Ala)-diphospho-undecaprenol <=> Undecaprenyl-diphospho-N-acetylmuramoyl-(N-acetylglucosamine)-L-alanyl-gamma-D-glutamyl-L-lysyl-D-alanyl-D-alanine. MurAc(oyl-L-Ala-D-gamma-Glu-L-Lys-D-Ala-D-Ala)-diphospho-undecaprenol + UDP-N-acetyl-alpha-D-glucosamine <=> Undecaprenyl-diphospho-N-acetylmuramoyl-(N-acetylglucosamine)-L-alanyl-gamma-D-glutamyl-L-lysyl-D-alanyl-D-alanine + UDP (R05662, EC 2.4.1.227). Catalysed by UDP-N-acetylglucosamine--N-acetylmuramyl-(pentapeptide) pyrophosphoryl-undecaprenol N-acetylglucosamine transferase: murG.
- Undecaprenyl-diphospho-N-acetylmuramoyl-(N-acetylglucosamine)-L-alanyl-gamma-D-glutamyl-L-lysyl-D-alanyl-D-alanine <=> Undecaprenyl-diphospho-N-acetylmuramoyl-(N-acetylglucosamine)-L-alanyl-D-isoglutaminyl-L-lysyl-D-alanyl-D-alanine. ATP + Undecaprenyl-diphospho-N-acetylmuramoyl-(N-acetylglucosamine)-L-alanyl-gamma-D-glutamyl-L-lysyl-D-alanyl-D-alanine + Ammonia <=> ADP + Orthophosphate + Undecaprenyl-diphospho-N-acetylmuramoyl-(N-acetylglucosamine)-L-alanyl-D-isoglutaminyl-L-lysyl-D-alanyl-D-alanine (R05030, EC 6.3.5.13). Catalysed by lipid II isoglutaminyl synthase (glutamine-hydrolysing): MUG94_10125; lipid II isoglutaminyl synthase (glutamine-hydrolysing): MUG94_10120.
- XTP <=> Xanthosine 5'-phosphate. XTP + H2O <=> Xanthosine 5'-phosphate + Diphosphate (R02720, EC 3.6.1.66). Catalysed by XTP/dITP diphosphohydrolase: rdgB.
- Pantetheine <=> Pantetheine 4'-phosphate. ATP + Pantetheine <=> ADP + Pantetheine 4'-phosphate (R02971, EC 2.7.1.33). Catalysed by type I pantothenate kinase: coaA.
- 3-Mercaptolactate <=> Mercaptopyruvate. 3-Mercaptolactate + NAD+ <=> Mercaptopyruvate + NADH + H+ (R03104, EC 1.1.1.27). Catalysed by L-lactate dehydrogenase: MUG94_03860.
- UDP-N-acetylmuramoyl-L-alanine <=> UDP-N-acetylmuramate. ATP + UDP-N-acetylmuramate + L-Alanine <=> ADP + Orthophosphate + UDP-N-acetylmuramoyl-L-alanine (R03193, EC 6.3.2.8). Catalysed by UDP-N-acetylmuramate--alanine ligase: murC (MUG94_06490).
- O-Acetyl-L-homoserine <=> L-Cystathionine. O-Acetyl-L-homoserine + L-Cysteine <=> L-Cystathionine + Acetate (R03217, EC 2.5.1.48). Catalysed by cystathionine gamma-synthase: MUG94_02045, MUG94_14090.
- 4-Trimethylammoniobutanal <=> 4-Trimethylammoniobutanoate. 4-Trimethylammoniobutanal + NAD+ + H2O <=> 4-Trimethylammoniobutanoate + NADH + H+ (R03283, EC 1.2.1.3). Catalysed by aldehyde dehydrogenase (NAD+): MUG94_00340, MUG94_09430, MUG94_11680.
- 3-Hydroxyphenylacetate <=> 3,4-Dihydroxyphenylacetate. 3-Hydroxyphenylacetate + Oxygen + NADH + H+ <=> 3,4-Dihydroxyphenylacetate + NAD+ + H2O (R03299, EC 1.14.14.9). Catalysed by anthranilate 3-monooxygenase (FAD) / 4-hydroxyphenylacetate 3-monooxygenase: MUG94_16705.
- 2-Carboxy-2,5-dihydro-5-oxofuran-2-acetate <=> 3-Carboxy-cis,cis-muconate (R03307, EC 5.5.1.2). Catalysed by 3-carboxy-cis,cis-muconate cycloisomerase: MUG94_13825.
- 3-Carboxy-cis,cis-muconate <=> 3,4-Dihydroxybenzoate. 3,4-Dihydroxybenzoate + Oxygen <=> 3-Carboxy-cis,cis-muconate (R01631, EC 1.13.11.3). Catalysed by protocatechuate 3,4-dioxygenase, alpha subunit: pcaG (MUG94_13830); protocatechuate 3,4-dioxygenase, beta subunit: pcaH (MUG94_13835).
- 2-Carboxy-2,5-dihydro-5-oxofuran-2-acetate <=> 2-Oxo-2,3-dihydrofuran-5-acetate. 2-Carboxy-2,5-dihydro-5-oxofuran-2-acetate <=> 2-Oxo-2,3-dihydrofuran-5-acetate + CO2 (R03470, EC 4.1.1.44). Catalysed by 3-oxoadipate enol-lactonase / 4-carboxymuconolactone decarboxylase: pcaC.
- 2',3'-Cyclic AMP <=> 3'-AMP. 2',3'-Cyclic AMP + H2O <=> 3'-AMP (R03537, EC 3.1.4.16). Catalysed by 2',3'-cyclic-nucleotide 2'-phosphodiesterase / 3'-nucleotidase: MUG94_07050.
- 3'-AMP <=> Adenosine. 3'-AMP + H2O <=> Adenosine + Orthophosphate (R01562, EC 3.1.3.6). Catalysed by 2',3'-cyclic-nucleotide 2'-phosphodiesterase / 3'-nucleotidase: MUG94_07050.
- 2',3'-Cyclic UMP <=> 3'-UMP. 2',3'-Cyclic UMP + H2O <=> 3'-UMP (R03538, EC 3.1.4.16). Catalysed by 2',3'-cyclic-nucleotide 2'-phosphodiesterase / 3'-nucleotidase: MUG94_07050.
- 3'-UMP <=> Uridine. 3'-UMP + H2O <=> Uridine + Orthophosphate (R01877, EC 3.1.3.6). Catalysed by 2',3'-cyclic-nucleotide 2'-phosphodiesterase / 3'-nucleotidase: MUG94_07050.
- Carbamate <=> Carbamoyl phosphate. ATP + Carbamate <=> ADP + Carbamoyl phosphate (R01395, EC 6.3.5.5). Catalysed by carbamoyl-phosphate synthase large subunit: carB; carbamoyl-phosphate synthase small subunit: carA.
- D-Allose 6-phosphate <=> D-Allulose 6-phosphate (R09030, EC 5.3.1.6). Catalysed by ribose 5-phosphate isomerase B: MUG94_10780.
- L-Selenocysteine <=> L-Alanine + Hydrogen selenide. L-Selenocysteine + Reduced acceptor <=> Hydrogen selenide + L-Alanine + Acceptor (R03599, EC 4.4.1.16). Catalysed by cysteine desulfurase / selenocysteine lyase: MUG94_04945.
- Phylloquinone <=> Phylloquinol. Phylloquinone + NADH + H+ <=> Phylloquinol + NAD+ (R03816, EC 1.6.5.2). Catalysed by NAD(P)H dehydrogenase (quinone): MUG94_06940.
- Glutaminyl-tRNA <=> L-Glutamyl-tRNA(Gln). Glutaminyl-tRNA + L-Glutamate + Orthophosphate + ADP <=> L-Glutamyl-tRNA(Gln) + L-Glutamine + ATP + H2O (R03905, EC 6.3.5.7). Catalysed by aspartyl-tRNA(Asn)/glutamyl-tRNA(Gln) amidotransferase subunit A: gatA (MUG94_05260); aspartyl-tRNA(Asn)/glutamyl-tRNA(Gln) amidotransferase subunit B: gatB (MUG94_05265); aspartyl-tRNA(Asn)/glutamyl-tRNA(Gln) amidotransferase subunit C: gatC (MUG94_05255).
- 2',3'-Cyclic CMP <=> 3'-CMP. 2',3'-Cyclic CMP + H2O <=> 3'-CMP (R03929, EC 3.1.4.16). Catalysed by 2',3'-cyclic-nucleotide 2'-phosphodiesterase / 3'-nucleotidase: MUG94_07050.
- 3'-CMP <=> Cytidine. 3'-CMP + H2O <=> Cytidine + Orthophosphate (R02370, EC 3.1.3.6). Catalysed by 2',3'-cyclic-nucleotide 2'-phosphodiesterase / 3'-nucleotidase: MUG94_07050.
- 3-Hydroxyisovaleryl-CoA <=> 3-Methylcrotonyl-CoA. 3-Hydroxyisovaleryl-CoA <=> 3-Methylcrotonyl-CoA + H2O (R04137, EC 4.2.1.17). Catalysed by enoyl-CoA hydratase: MUG94_09435.
- (2S,3S)-3-Hydroxy-2-methylbutanoyl-CoA <=> 2-Methylbut-2-enoyl-CoA. (2S,3S)-3-Hydroxy-2-methylbutanoyl-CoA <=> 2-Methylbut-2-enoyl-CoA + H2O (R04204, EC 4.2.1.17). Catalysed by enoyl-CoA hydratase: MUG94_09435.
- 2-Methylbut-2-enoyl-CoA <=> (S)-2-Methylbutanoyl-CoA. (S)-2-Methylbutanoyl-CoA + Acceptor <=> 2-Methylbut-2-enoyl-CoA + Reduced acceptor (R03172, EC 1.3.8.5, 1.3.8.7). Catalysed by acyl-CoA dehydrogenase: MUG94_15500; short-chain 2-methylacyl-CoA dehydrogenase: MUG94_05590.
- 4-Hydroxyphenylethanol <=> 4-Hydroxyphenylacetaldehyde. 4-Hydroxyphenylethanol + NAD+ <=> 4-Hydroxyphenylacetaldehyde + NADH + H+ (R04304, EC 1.1.1.90). Catalysed by aryl-alcohol dehydrogenase: MUG94_00865.
- 4-Carboxy-4-hydroxy-2-oxoadipate <=> (1E)-4-Oxobut-1-ene-1,2,4-tricarboxylate. 4-Carboxy-4-hydroxy-2-oxoadipate <=> (1E)-4-Oxobut-1-ene-1,2,4-tricarboxylate + H2O (R04478, EC 4.2.1.83). Catalysed by 4-oxalomesaconate hydratase: MUG94_03675.
- Phenylpropanoate <=> trans-Cinnamate. Phenylpropanoate + NAD+ <=> trans-Cinnamate + NADH + H+ (R02252, EC 1.3.1.31). Catalysed by 2-enoate reductase: MUG94_03410.
- 3-(3-Hydroxyphenyl)propanoic acid <=> 3-(2,3-Dihydroxyphenyl)propanoate. 3-(3-Hydroxyphenyl)propanoic acid + Oxygen + NADH + H+ <=> 3-(2,3-Dihydroxyphenyl)propanoate + H2O + NAD+ (R06786, EC 1.14.13.127). Catalysed by 3-(3-hydroxy-phenyl)propionate hydroxylase: MUG94_16680.
- Phenylpropanoate <=> cis-3-(Carboxy-ethyl)-3,5-cyclo-hexadiene-1,2-diol. Phenylpropanoate + Oxygen + NADH + H+ <=> cis-3-(Carboxy-ethyl)-3,5-cyclo-hexadiene-1,2-diol + NAD+ (R06782, EC 1.14.12.19). Catalysed by 3-phenylpropionate/trans-cinnamate dioxygenase ferredoxin reductase component: MUG94_01720; 3-phenylpropionate/trans-cinnamate dioxygenase ferredoxin component: MUG94_15475.
- 5-Hydroxyindoleacetaldehyde <=> 5-Hydroxyindoleacetate. 5-Hydroxyindoleacetaldehyde + NAD+ + H2O <=> 5-Hydroxyindoleacetate + H+ + NADH (R04903, EC 1.2.1.3). Catalysed by aldehyde dehydrogenase (NAD+): MUG94_00340, MUG94_09430, MUG94_11680.
- L-Selenocysteine <=> L-Selenocystathionine. O-Phosphorylhomoserine + L-Selenocysteine <=> L-Selenocystathionine + Orthophosphate (R04944, EC 2.5.1.48). Catalysed by cystathionine gamma-synthase: MUG94_02045, MUG94_14090.
- L-Selenocystathionine <=> Selenohomocysteine. L-Selenocystathionine + H2O <=> Selenohomocysteine + Ammonia + Pyruvate (R04941, EC 4.4.1.13). Catalysed by cysteine-S-conjugate beta-lyase: MUG94_13515.
- Selenohomocysteine <=> L-Selenomethionine. Selenohomocysteine + 5-Methyltetrahydropteroyltri-L-glutamate <=> L-Selenomethionine + Tetrahydropteroyltri-L-glutamate (R09365, EC 2.1.1.14). Catalysed by 5-methyltetrahydropteroyltriglutamate--homocysteine methyltransferase: MUG94_08320.
- L-Selenomethionine <=> Selenomethionyl-tRNA(Met). ATP + L-Selenomethionine + tRNA(Met) <=> AMP + Diphosphate + Selenomethionyl-tRNA(Met) (R04773, EC 6.1.1.10). Catalysed by methionyl-tRNA synthetase: metG (MUG94_11620).
- L-Selenocysteine <=> L-Selenocystathionine. O-Succinyl-L-homoserine + L-Selenocysteine <=> L-Selenocystathionine + Succinate (R04946, EC 2.5.1.48). Catalysed by cystathionine gamma-synthase: MUG94_02045, MUG94_14090.
- 2',3'-Cyclic GMP <=> Guanosine 3'-phosphate. 2',3'-Cyclic GMP + H2O <=> Guanosine 3'-phosphate (R05135, EC 3.1.4.16). Catalysed by 2',3'-cyclic-nucleotide 2'-phosphodiesterase / 3'-nucleotidase: MUG94_07050.
- Guanosine 3'-phosphate <=> Guanosine. Guanosine 3'-phosphate + H2O <=> Guanosine + Orthophosphate (R02148, EC 3.1.3.6). Catalysed by 2',3'-cyclic-nucleotide 2'-phosphodiesterase / 3'-nucleotidase: MUG94_07050.
- trans-3-Chloroacrylic acid <=> trans-3-Chloroallyl aldehyde. trans-3-Chloroallyl aldehyde + H2O <=> trans-3-Chloroacrylic acid + 2 H+ (R05237, EC 1.2.1.3). Catalysed by aldehyde dehydrogenase (NAD+): MUG94_00340, MUG94_09430, MUG94_11680.
- trans-3-Chloroallyl aldehyde <=> trans-3-Chloro-2-propene-1-ol. trans-3-Chloro-2-propene-1-ol + NAD+ <=> trans-3-Chloroallyl aldehyde + NADH + H+ (R05233, EC 1.1.1.1). Catalysed by alcohol dehydrogenase, propanol-preferring: adhP, MUG94_15510.
- cis-3-Chloroacrylic acid <=> cis-3-Chloroallyl aldehyde. cis-3-Chloroallyl aldehyde + H2O <=> cis-3-Chloroacrylic acid + 2 H+ (R05238, EC 1.2.1.3). Catalysed by aldehyde dehydrogenase (NAD+): MUG94_00340, MUG94_09430, MUG94_11680.
- cis-3-Chloroallyl aldehyde <=> cis-3-Chloro-2-propene-1-ol. cis-3-Chloro-2-propene-1-ol + NAD+ <=> cis-3-Chloroallyl aldehyde + NADH + H+ (R05234, EC 1.1.1.1). Catalysed by alcohol dehydrogenase, propanol-preferring: adhP, MUG94_15510.
- Chloroacetic acid <=> Chloroacetaldehyde. Chloroacetaldehyde + NAD+ + H2O <=> Chloroacetic acid + NADH + H+ (R05286, EC 1.2.1.3). Catalysed by aldehyde dehydrogenase (NAD+): MUG94_00340, MUG94_09430, MUG94_11680.
- Chloroacetic acid <=> Glycolate. Chloroacetic acid + H2O <=> Glycolate + Hydrochloric acid (R05287, EC 3.8.1.3). Catalysed by haloacetate dehalogenase: MUG94_04090.
- 2-Chloromaleylacetate <=> 2-Maleylacetate. 2-Chloromaleylacetate + NADH <=> 2-Maleylacetate + NAD+ + Cl- (R05355, EC 1.3.1.32). Catalysed by maleylacetate reductase: MUG94_07240.
- cis-2-Chloro-4-carboxymethylenebut-2-en-1,4-olide <=> 2-Chloromaleylacetate. cis-2-Chloro-4-carboxymethylenebut-2-en-1,4-olide + H2O <=> 2-Chloromaleylacetate (R05511, EC 3.1.1.45). Catalysed by carboxymethylenebutenolidase: MUG94_02260.
- 4-Chlorophenol <=> 4-Chlorocatechol. 4-Chlorophenol + Oxygen + NADPH + H+ <=> 4-Chlorocatechol + NADP+ + H2O (R05441, EC 1.14.13.20). Catalysed by 2,4-dichlorophenol 6-monooxygenase: MUG94_07235.
- 4-Chlorocatechol <=> 5-Chloro-2-hydroxymuconic semialdehyde. 4-Chlorocatechol + Oxygen <=> 5-Chloro-2-hydroxymuconic semialdehyde (R05406, EC 1.13.11.2). Catalysed by catechol 2,3-dioxygenase: MUG94_01355; catechol 2,3-dioxygenase: MUG94_11135.
- L-Allothreonine <=> Glycine. L-Allothreonine <=> Glycine + Acetaldehyde (R06171, EC 4.1.2.48). Catalysed by threonine aldolase: MUG94_07080.
- (R,R)-Tartaric acid <=> 2-Hydroxy-3-oxosuccinate. (R,R)-Tartaric acid + NAD+ <=> 2-Hydroxy-3-oxosuccinate + NADH + H+ (R06180, EC 1.1.1.93). Catalysed by tartrate dehydrogenase/decarboxylase / D-malate dehydrogenase: MUG94_08570, MUG94_08575.
- 4'-Hydroxyacetophenone <=> 4-Hydroxyphenyl acetate. 4'-Hydroxyacetophenone + NADPH + H+ + Oxygen <=> 4-Hydroxyphenyl acetate + NADP+ + H2O (R06892, EC 1.14.13.84). Catalysed by 4-hydroxyacetophenone monooxygenase: MUG94_16715.
- (R)-Lipoate <=> Lipoyl-AMP. ATP + (R)-Lipoate <=> Diphosphate + Lipoyl-AMP (R07770, EC 6.3.1.20). Catalysed by lipoate---protein ligase: MUG94_08900.
- 4-Fluoromuconolactone <=> 2-Maleylacetate. 4-Fluoromuconolactone + H2O <=> 2-Maleylacetate + Hydrofluoric acid (R08121, EC 3.1.1.45). Catalysed by carboxymethylenebutenolidase: MUG94_02260.
- 1D-chiro-Inositol <=> 1-Keto-D-chiro-inositol. 1D-chiro-Inositol + NAD+ <=> 1-Keto-D-chiro-inositol + NADH + H+ (R09951, EC 1.1.1.369). Catalysed by myo-inositol 2-dehydrogenase / D-chiro-inositol 1-dehydrogenase: MUG94_07625.
- Linamarin <=> Acetone cyanohydrin. Linamarin + H2O <=> Acetone cyanohydrin + beta-D-Glucose (R10040, EC 3.2.1.21). Catalysed by beta-glucosidase: MUG94_03090, MUG94_09345; beta-glucosidase: MUG94_09240.
- Propan-2-ol <=> Acetone. Propan-2-ol + NAD+ <=> Acetone + NADH + H+ (R10703, EC 1.1.1.-). Catalysed by alcohol dehydrogenase: MUG94_04045; alcohol dehydrogenase: MUG94_14300; NAD+-dependent secondary alcohol dehydrogenase Adh1: MUG94_03470.
- (S)-2-Aminobutanoate <=> 2-Oxobutanoate. (S)-2-Aminobutanoate + 2-Oxoglutarate <=> 2-Oxobutanoate + L-Glutamate (R10991, EC 2.6.1.42). Catalysed by branched-chain amino acid aminotransferase: MUG94_11540.
- (R)-Lipoate <=> Enzyme N6-(lipoyl)lysine. ATP + (R)-Lipoate + [Lipoyl-carrier protein]-L-lysine <=> Protein N6-(lipoyl)lysine + AMP + Diphosphate (R11143, EC 6.3.1.20). Catalysed by lipoate---protein ligase: MUG94_08900.
- Isomaltose <=> D-Glucose. Isomaltose + H2O <=> alpha-D-Glucose + D-Glucose (R01718, EC 3.2.1.10). Catalysed by oligo-1,6-glucosidase: MUG94_08520, MUG94_12420.
- (R)-Lipoate <=> Lipoylprotein. ATP + (R)-Lipoate + Glycine cleavage system H <=> Lipoylprotein + AMP + Diphosphate (R12433, EC 6.3.1.20). Catalysed by lipoate---protein ligase: MUG94_08900.
- Dihydrolipoate <=> Dihydrolipoyl-AMP. ATP + Dihydrolipoate <=> Dihydrolipoyl-AMP + Diphosphate (R12434). Catalysed by lipoate---protein ligase: MUG94_08900.
- Daidzin <=> Daidzein. Daidzin + H2O <=> Daidzein + beta-D-Glucose (R13051, EC 3.2.1.21). Catalysed by beta-glucosidase: MUG94_03090, MUG94_09345; beta-glucosidase: MUG94_09240.
- Acyl-[acyl-carrier protein] + Malonyl-[acyl-carrier protein] <=> 3-Oxoacyl-[acyl-carrier protein] + CO2 + Acyl-carrier protein (R02768, EC 2.3.1.179). Catalysed by 3-oxoacyl-[acyl-carrier-protein] synthase II: fabF.

Other genes on the map
- atpB (MUG94_12105): F0F1 ATP synthase subunit [K02108]
- atpA (MUG94_12085): F0F1 ATP synthase subunit alpha [K02111; EC 7.1.2.2, 7.2.2.1]
- atpD (MUG94_12075): F0F1 ATP synthase subunit beta [K02112; EC 7.1.2.2, 7.2.2.1]
- MUG94_12090: F0F1 ATP synthase subunit delta [K02113]
- MUG94_12070: F0F1 ATP synthase subunit epsilon [K02114]
- MUG94_12080: F0F1 ATP synthase subunit gamma [K02115]
- MUG94_07155: hypothetical protein [K02123]
- ctaD (MUG94_01805): cytochrome c oxidase subunit I [K02274; EC 7.1.1.9]
- ctaD (MUG94_09585): cytochrome c oxidase subunit I [K02274; EC 7.1.1.9]
- coxB (MUG94_09590): cytochrome c oxidase subunit II [K02275; EC 7.1.1.9]
- MUG94_09550: heme-copper oxidase subunit III [K02276; EC 7.1.1.9]
- MUG94_02935: glucosamine-6-phosphate deaminase [K02564; EC 3.5.99.6]
- MUG94_06455: penicillin-binding protein 2 [K03587; EC 3.4.16.4]
- MUG94_02275: FAD-dependent oxidoreductase [K03885; EC 1.6.5.9]
- MUG94_04485: FAD-dependent oxidoreductase [K03885; EC 1.6.5.9]
- MUG94_09555: cytochrome c [K03889; EC 7.1.1.8]
- MUG94_09560: Rieske (2Fe-2S) protein [K03890; EC 7.1.1.8]
- MUG94_09565: ubiquinol-cytochrome c reductase cytochrome b subunit [K03891; EC 7.1.1.8]
- MUG94_00110: penicillin-binding protein 2 [K05364]
- dacB (MUG94_00410): D-alanyl-D-alanine carboxypeptidase/D-alanyl-D-alanine-endopeptidase [K07259; EC 3.4.16.4, 3.4.21.-]
- MUG94_01180: hypothetical protein [K07260; EC 3.4.17.14]
- MUG94_10505: M15 family metallopeptidase [K07260; EC 3.4.17.14]
- MUG94_12520: D-alanyl-D-alanine carboxypeptidase family protein [K07260; EC 3.4.17.14]
- MUG94_03705: aminomethyl transferase family protein [K15066; EC 2.1.1.341]
- MUG94_03760: aminomethyl transferase family protein [K15066; EC 2.1.1.341]
- MUG94_09580: cytochrome c oxidase subunit 4 [K27109; EC 7.1.1.9]
- MUG94_08495: aldose-1-epimerase [K28636; EC 5.1.3.43]
- MUG94_03420: alpha-hydroxy-acid oxidizing protein [K29125; EC 1.1.5.15]

Modules complete in this genome
- Valine/isoleucine biosynthesis, pyruvate => valine / 2-oxobutanoate => isoleucine (M00019)
- Serine biosynthesis, glycerate-3P => serine (M00020)
- Cysteine biosynthesis, serine => cysteine (M00021)
- Shikimate pathway, phosphoenolpyruvate + erythrose-4P => chorismate (M00022)
- GABA (gamma-Aminobutyrate) shunt (M00027)
- C10-C20 isoprenoid biosynthesis, bacteria (M00364)
- C10-C20 isoprenoid biosynthesis, archaea (M00365)
- Histidine biosynthesis, PRPP => histidine (M00026)
- Ornithine biosynthesis, glutamate => ornithine (M00028)
- De novo purine biosynthesis, PRPP + glutamine => IMP (M00048)
- Adenine ribonucleotide biosynthesis, IMP => ADP,ATP (M00049)
- Guanine ribonucleotide biosynthesis, IMP => GDP,GTP (M00050)
- Pyrimidine ribonucleotide biosynthesis, UMP => UDP/UTP,CDP/CTP (M00052)
- Deoxyribonucleotide biosynthesis, ADP/GDP/CDP/UDP => dATP/dGTP/dCTP/dUTP (M00053)
- beta-Oxidation, acyl-CoA synthesis (M00086)
- C1-unit interconversion, prokaryotes (M00140)
- Succinate dehydrogenase, prokaryotes (M00149)
- Citrate cycle, first carbon oxidation, oxaloacetate => 2-oxoglutarate (M00010)
- Citrate cycle, second carbon oxidation, 2-oxoglutarate => oxaloacetate (M00011)
- Glycolysis, core module involving three-carbon compounds (M00002)
- Gluconeogenesis, oxaloacetate => fructose-6P (M00003)
- Pentose phosphate pathway (Pentose phosphate cycle) (M00004)
- PRPP biosynthesis, ribose-5P => PRPP (M00005)
- Pentose phosphate pathway, oxidative phase, glucose-6P => ribulose-5P (M00006)
- Glycolysis (Embden-Meyerhof pathway), glucose => pyruvate (M00001)
- Pentose phosphate pathway, non-oxidative phase, fructose-6P => ribose-5P (M00007)
- Citrate cycle (TCA cycle, Krebs cycle) (M00009)
- Proline biosynthesis, glutamate => proline (M00015)
- Lysine biosynthesis, succinyl-DAP pathway, aspartate => lysine (M00016)
- Methionine biosynthesis, aspartate => homoserine => methionine (M00017)
- Threonine biosynthesis, aspartate => homoserine => threonine (M00018)
- Coenzyme A biosynthesis, pantothenate => CoA (M00120)
- C5 isoprenoid biosynthesis, non-mevalonate pathway (M00096)
- Cytochrome bc1 complex respiratory unit (M00151)
- Cytochrome c oxidase, prokaryotes (M00155)
- UDP-Glc biosynthesis, Glc => UDP-Glc (M00549)
- Glycine cleavage system (M00621)
- Galactose degradation, Leloir pathway, galactose => alpha-D-glucose-1P (M00632)
- UDP-Gal biosynthesis, Gal => UDP-Gal (M00554)
- Isoleucine biosynthesis, threonine => 2-oxobutanoate => isoleucine (M00570)
- F-type ATPase, prokaryotes and chloroplasts (M00157)
- Phosphate acetyltransferase-acetate kinase pathway, acetyl-CoA => acetate (M00579)
- Leucine biosynthesis, 2-oxoisovalerate => 2-oxoisocaproate (M00432)
- Pyruvate oxidation, pyruvate => acetyl-CoA (M00307)
- Arginine biosynthesis, ornithine => arginine (M00844)
- dTDP-L-Rha biosynthesis, Glc-1P => dTDP-L-Rha (M00793)
- Lipoic acid biosynthesis, plants and bacteria, octanoyl-ACP => dihydrolipoyl-E2/H (M00881)
- Pyrimidine deoxyribonucleotide biosynthesis, UDP => dTTP (M00938)
- Proline degradation, proline => glutamate (M00970)
- UDP-GlcNAc biosynthesis, prokaryotes, Fru-6P => UDP-GlcNAc (M00909)
- Adenine ribonucleotide degradation, AMP => Urate (M00958)
- Pyridoxal phosphate biosynthesis, R5P + glyceraldehyde-3P + glutamine => pyridoxal-P (M00916)
- UDP-MurNAc biosynthesis, Fru-6P => UDP-MurNAc (M00995)
- UDP-ManNAcA biosynthesis, UDP-GlcNAc => UDP-ManNAcA (M01014)
- UDP-Galf biosynthesis, UDP-Glc => UDP-Galf (M01004)
- Methylcitrate cycle (M00982)
- GDP-Man biosynthesis, Fru-6P => GDP-Man (M01000)
